ecoli_k12_genome (kshitijtandon/fisabio-gapseq-workshop): N-acetyl-D-galactosamine degradation
Organism: an organism or community that the file does not name
7 reactions and 10 genes.

- H2O + N-Acetyl-D-glucosamine 6-phosphate → Acetate + D-Glucosamine phosphate in the cytosol. N-Acetyl-D-glucosamine-6-phosphate amidohydrolase (EC 3.5.1.25, 3.5.1.80), encoded by NP_415203.1.
- H2O + N-Acetyl-D-galactosamine 6-phosphate ⇌ Acetate + D-Galactosamine 6-phosphate in the cytosol. N-Acetyl-D-galactosamine 6-phosphate amidohydrolase (EC 3.5.1.25, 3.5.1.80), encoded by NP_415203.1.
- H2O + D-Galactosamine 6-phosphate → H+ + NH3 + D-Tagatose 6-phosphate in the cytosol. rxn11877 (EC 5.3.1.-), encoded by NP_417605.1.
- ATP + D-Tagatose 6-phosphate → H+ + ADP + D-Tagatose 1,6-biphosphate in the cytosol. ATP:D-tagatose-6-phosphate 1-phosphotransferase (EC 2.7.1.11), encoded by NP_416237.3 or NP_416673.1 or NP_418351.1.
- D-Tagatose 1,6-biphosphate ⇌ Glycerone-phosphate + Glyceraldehyde3-phosphate in the cytosol. D-tagatose 1,6-bisphosphate D-glyceraldehyde-3-phosphate-lyase (glycerone-phosphate-forming) (EC 4.1.2.40), encoded by (NP_416598.1 or NP_417601.1) and (NP_416599.2 or NP_417606.1).
- H+ + ATP + N-Acetyl-D-chondrosamine → ADP + N-Acetyl-alpha-D-galactosamine 1-phosphate in the cytosol. ATP:N-acetyl-D-galactosamine 1-phosphotransferase (EC 2.7.1.157, 2.7.1.162), encoded by NP_415637.1.
- ATP + N-Acetyl-D-chondrosamine → ADP + N-Acetyl-D-galactosamine 6-phosphate in the cytosol. n-acetyl galactosamine kinase, encoded by NP_415637.1.